Cardiolipin Biosynthesis CL(a-13:0/18:0/22:0/a-25:0) (SMP0239644)

Organism: Homo sapiens
Category: Metabolite Pathway / Metabolic

Description:
Cardiolipin (CL) is an important component of the inner mitochondrial membrane where it constitutes about 20% of the total lipid composition. It is essential for the optimal function of numerous enzymes that are involved in mitochondrial energy metabolism (Wikipedia). Cardiolipin biosynthesis occurs mainly in the mitochondria, but there also exists an alternative synthesis route for CDP-diacylglycerol that takes place in the endoplasmic reticulum. This second route may supplement this pathway. All membrane-localized enzymes are coloured dark green in the image. First, dihydroxyacetone phosphate (or glycerone phosphate) from glycolysis is used by the cytosolic enzyme glycerol-3-phosphate dehydrogenase [NAD(+)] to synthesize sn-glycerol 3-phosphate. Second, the mitochondrial outer membrane enzyme glycerol-3-phosphate acyltransferase esterifies an acyl-group to the sn-1 position of sn-glycerol 3-phosphate to form 1-acyl-sn-glycerol 3-phosphate (lysophosphatidic acid or LPA). Third, the enzyme 1-acyl-sn-glycerol-3-phosphate acyltransferase converts LPA into phosphatidic acid (PA or 1,2-diacyl-sn-glycerol 3-phosphate) by esterifying an acyl-group to the sn-2 position of the glycerol backbone. PA is then transferred to the inner mitochondrial membrane to continue cardiolipin synthesis. Fourth, magnesium-dependent phosphatidate cytidylyltransferase catalyzes the conversion of PA into CDP-diacylglycerol. Fifth, CDP-diacylglycerol--glycerol-3-phosphate 3-phosphatidyltransferase synthesizes phosphatidylglycerophosphate (PGP). Sixth, phosphatidylglycerophosphatase and protein-tyrosine phosphatase dephosphorylates PGP to form phosphatidylglycerol (PG). Last, cardiolipin synthase catalyzes the synthesis of cardiolipin by transferring a phosphatidyl group from a second CDP-diacylglycerol to PG. It requires a divalent metal cation cofactor.

Reactions among these elements:
1. Dihydroxyacetone phosphate + NADH => Glycerol 3-phosphate + NAD; catalysed by Glycerol-3-phosphate dehydrogenase [NAD(+)], cytoplasmic (GPD1)
2. Anteisotridecanoyl-CoA + Glycerol 3-phosphate => Coenzyme A + LysoPA(a-13:0/0:0); catalysed by Glycerol-3-phosphate acyltransferase (GPAM)

Proteins:
Glycerol-3-phosphate dehydrogenase [NAD(+)], cytoplasmic (GPD1, P21695); 1-Acyl-sn-glycerol-3-phosphate acyltransferase epsilon (AGPAT5, Q9NUQ2); Phosphatidate cytidylyltransferase 2 (CDS2, O95674); CDP-diacylglycerol--glycerol-3-phosphate 3-phosphatidyltransferase, mitochondrial (PGS1, Q32NB8); Phosphatidylglycerophosphatase and protein-tyrosine phosphatase 1 (PTPMT1, Q8WUK0); Cardiolipin synthase (CRLS1, Q9UJA2); Glycerol-3-phosphate acyltransferase

Genes in the diagram:
GPAM

Metabolites:
Anteisotridecanoyl-CoA; Coenzyme A; Cytidine monophosphate; Cytidine triphosphate; Dihydroxyacetone phosphate; Glycerol 3-phosphate; Hydrogen Ion; LysoPA(a-13:0/0:0); NAD; NADH; PG(16:0/16:0); Phosphate; Pyrophosphate; Stearoyl-CoA; Water

References:
PMID 16678169, PMID 21173190, PMID 22409430, PMID 18238778, PMID 16460752, PMID 24549054, PMID 7772607, PMID 14702039, PMID 17974005